One subsystem of KBase model GCF_000325705.1, a genome-scale metabolic model of Echinicola vietnamensis DSM 17526: 4 reactions and 8 genes.
The model file names no subsystems; reactions are grouped by the subsystem or pathway that their identifiers have in BiGG, VMH, KEGG or MetaCyc, so a group may be only a fragment of its pathway.

reaction | equation | compartment | EC | gene rule | PMID
3-Hydroxypropionyl-CoA hydro-lyase | 3-Hydroxypropanoyl-CoA ⇌ H2O + Acrylyl-CoA | cytosol | 4.2.1.116, 4.2.1.17 | ECHVI_RS19780 and ECHVI_RS01685 and ECHVI_RS00340 | -
L-aspartate 1-carboxy-lyase (beta-alanine-forming) | L-Aspartate + H+ → CO2 + beta-Alanine | cytosol | 4.1.1.11, 4.1.1.15 | ECHVI_RS07485 | -
3-aminopropanal:NAD+ oxidoreductase | NADH + 2 H+ + beta-Alanine ⇌ H2O + NAD + 3-Aminopropanal | cytosol | 1.2.1.-, 1.2.1.19, 1.2.1.3 | ECHVI_RS02330 and ECHVI_RS08250 and ECHVI_RS07330 | -
(R)-Pantoate:beta-alanine ligase (AMP-forming) | ATP + beta-Alanine + Pantoate → PPi + AMP + 2 H+ + PAN | cytosol | 6.3.2.1 | ECHVI_RS07480 | -

Subsystem: beta-Alanine metabolism